Bacteroides stercoris ATCC 43183 (cgj-tang/MAMBO_MCMC_run): Alanine and Aspartate Metabolism
Organism: Bacteroides stercoris ATCC 43183
10 reactions and 18 genes.
The model file names no subsystems; reactions are grouped by the subsystem or pathway that their identifiers have in BiGG, VMH, KEGG or MetaCyc, so a group may be only a fragment of its pathway.

- L-alanine + H2O + NAD+ <=> H+ + NADH + Ammonium + pyruvate in the cytosol. Alanine dehydrogenase (EC 1.4.1.1), encoded by 0000000.0.peg.818 [g78].
- L-alanine <=> D-alanine in the cytosol. alanine racemase (EC 5.1.1.1), encoded by 449673.7.peg.2917 [g79].
- 2 D-alanine + ATP => ADP + D-Alanyl-D-alanine + H+ + phosphate in the cytosol. D-alanine--D-alanine ligase (EC 6.3.2.4), encoded by 0000000.0.peg.2358 [g73].
- L-aspartate(1-) + ATP + L-citrulline <=> AMP + N(omega)-(L-Arginino)succinate + H+ + Diphosphate in the cytosol. argininosuccinate synthase, reversible (EC 6.3.4.5), encoded by 449673.7.peg.568 [g101].
- L-aspartate(1-) + ATP + L-glutamine + H2O => AMP + L-asparagine + L-glutamate(1-) + H+ + Diphosphate in the cytosol. asparagine synthase (glutamine-hydrolysing) (EC 6.3.5.4), encoded by 449673.7.peg.2518 [g103].
- L-asparagine + H2O => L-aspartate(1-) + Ammonium in the cytosol. L-Asparagine amidohydrolase Alanine and aspartate metabolism / Cyanoamino acid metabolism / Nitrogen metabolism EC:3.5.1.1 EC:3.5.1.38, encoded by 449673.7.peg.309 [g725] or 449673.7.peg.515 [g726] or 449673.7.peg.659 [g727].
- L-aspartate(1-) + ATP + Ammonium => AMP + L-asparagine + H+ + Diphosphate in the cytosol. asparagine synthetase (EC 6.3.1.1), encoded by 449673.7.peg.2834 [g104].
- L-aspartate(1-) + H2O + O2 => Hydrogen peroxide + Ammonium + Oxaloacetate in the cytosol. L-aspartate oxidase (EC 1.4.3.16), encoded by 0000000.0.peg.2059 [g111].
- 2-Oxoglutarate + L-aspartate(1-) <=> L-glutamate(1-) + Oxaloacetate in the cytosol. aspartate transaminase (EC 2.6.1.1), encoded by 449673.7.peg.1049 [g113] or 449673.7.peg.3253 [g114] or 449673.7.peg.357 [g115] or 449673.7.peg.697 [g116].
- L-aspartate(1-) => Fumarate + Ammonium in the cytosol. L-aspartase (EC 4.3.1.1), encoded by 449673.7.peg.308 [g107] or 449673.7.peg.375 [g108] or 449673.7.peg.468 [g109] or 449673.7.peg.513 [g110].

Genes: 0000000.0.peg.2358, 0000000.0.peg.818, 449673.7.peg.2917, 449673.7.peg.568, 449673.7.peg.2518, 449673.7.peg.2834, 0000000.0.peg.2059, 449673.7.peg.308, 449673.7.peg.375, 449673.7.peg.468, 449673.7.peg.513, 449673.7.peg.1049, 449673.7.peg.3253, 449673.7.peg.357, 449673.7.peg.697, 449673.7.peg.309, 449673.7.peg.515, 449673.7.peg.659